Organism: Bos taurus
Category: Metabolite Pathway / Metabolic
Propagated by homology from SMP0033930

Summary
A triglyceride (TG, triacylglycerol, TAG, or triacylglyceride) is an ester derived from glycerol and three fatty acids. Triglycerides are the main constituents of body fat in humans and other animals, as well as vegetable fat. They are also present in the blood to enable the bidirectional transference of adipose fat and blood glucose from the liver, and are a major component of human skin oils. (Wikipedia) De novo biosynthesis of triglycerides is also known as the phosphatidic acid pathway, and it is mainly associated with the liver and adipose tissue. All membrane-localized enzymes are coloured dark green in the image. First, dihydroxyacetone phosphate (or glycerone phosphate) from glycolysis is used by the cytosolic enzyme glycerol-3-phosphate dehydrogenase [NAD(+)] to synthesize sn-glycerol 3-phosphate. Second, the mitochondrial outer membrane enzyme glycerol-3-phosphate acyltransferase esterifies an acyl-group to the sn-1 position of sn-glycerol 3-phosphate to form 1-acyl-sn-glycerol 3-phosphate (lysophosphatidic acid or LPA). The next three steps are localized to the endoplasmic reticulum membrane. The enzyme 1-acyl-sn-glycerol-3-phosphate acyltransferase converts LPA into phosphatidic acid (1,2-diacyl-sn-glycerol 3-phosphate) by esterifying an acyl-group to the sn-2 position of the glycerol backbone. Next, magnesium-dependent phosphatidate phosphatase catalyzes the conversion of phosphatidic acid into diacylglycerol. Last, the enzyme diacylglycerol O-acyltransferase synthesizes triacylglycerol from diacylglycerol and a fatty acyl-CoA.

Reactions among these elements
1. Dihydroxyacetone phosphate + NADH => Glycerol 3-phosphate + NAD; catalysed by Glycerol-3-phosphate dehydrogenase [NAD(+)], cytoplasmic (GPD1)
2. Eicosanoyl-CoA + Glycerol 3-phosphate => Coenzyme A + LysoPA(20:0/0:0); catalysed by Glycerol-3-phosphate acyltransferase (GNPAT)
3. LysoPA(20:0/0:0) + Anteisotridecanoyl-CoA => Coenzyme A + PA(20:0/a-13:0); catalysed by 1-Acyl-sn-glycerol-3-phosphate acyltransferase (AGPAT1)
4. PA(20:0/a-13:0) + Water => DG(20:0/a-13:0/0:0) + Phosphate; catalysed by Phosphatidate phosphatase

Proteins
Glycerol-3-phosphate dehydrogenase [NAD(+)], cytoplasmic (GPD1, Q5EA88)

Metabolites
Anteisotridecanoyl-CoA; Coenzyme A; DG(20:0/a-13:0/0:0); Dihydroxyacetone phosphate; Eicosanoyl-CoA; Glycerol 3-phosphate; Hydrogen Ion; LysoPA(20:0/0:0); NAD; NADH; PA(20:0/a-13:0); Phosphate; TG(20:0/a-13:0/16:0); Water

References
PMID 16305752, PMID 16276094, PMID 11860120, PMID 19393038, PMID 11827942, PMID 12077321

Pathway: De Novo Triacylglycerol Biosynthesis TG(20:0/a-13:0/16:0) (SMP0159761, PW161430)